A KEGG organism pathway
Organism: Pseudomonas aeruginosa SCV20265 (Prokaryotes > Bacteria > other Gammaproteobacteria > Pseudomonas) (part 2 of 2)
The steps and any description are KEGG's general ones. This genome's genes are matched to them by orthology.

Reaction sequence 13
3) (R)-4'-Phosphopantothenoyl-L-cysteine => Pantetheine 4'-phosphate. (R)-4'-Phosphopantothenoyl-L-cysteine <=> Pantetheine 4'-phosphate + CO2 (R03269, EC 4.1.1.36). Catalysed by phosphopantothenoylcysteine decarboxylase / phosphopantothenate---cysteine ligase: SCV20265_6046.
4) Pantetheine 4'-phosphate => Dephospho-CoA. ATP + Pantetheine 4'-phosphate <=> Diphosphate + Dephospho-CoA (R03035, EC 2.7.7.3). Catalysed by pantetheine-phosphate adenylyltransferase: SCV20265_0378.
5) Dephospho-CoA => CoA. ATP + Dephospho-CoA <=> ADP + CoA (R00130, EC 2.7.1.24). Catalysed by dephospho-CoA kinase: SCV20265_5157.

Reaction sequence 14
1) Pimeloyl-[acyl-carrier protein] => 8-Amino-7-oxononanoate. Pimeloyl-[acyl-carrier protein] + L-Alanine <=> 8-Amino-7-oxononanoate + Acyl-carrier protein + CO2 (R10124, EC 2.3.1.47). Catalysed by 8-amino-7-oxononanoate synthase: SCV20265_0526.
2) New starting compound: Pimeloyl-CoA => 8-Amino-7-oxononanoate. Pimeloyl-CoA + L-Alanine <=> 8-Amino-7-oxononanoate + CoA + CO2 (R03210, EC 2.3.1.47). Catalysed by 8-amino-7-oxononanoate synthase: SCV20265_0526.
3) 8-Amino-7-oxononanoate => 7,8-Diaminononanoate. S-Adenosyl-L-methionine + 8-Amino-7-oxononanoate <=> S-Adenosyl-4-methylthio-2-oxobutanoate + 7,8-Diaminononanoate (R03231, EC 2.6.1.62). Catalysed by adenosylmethionine---8-amino-7-oxononanoate aminotransferase: SCV20265_0437.
4) 7,8-Diaminononanoate => Dethiobiotin. ATP + 7,8-Diaminononanoate + CO2 <=> ADP + Orthophosphate + Dethiobiotin (R03182, EC 6.3.3.3). Catalysed by dethiobiotin synthetase: SCV20265_0529.
5) Dethiobiotin => Biotin. Dethiobiotin + Sulfur donor + 2 S-Adenosyl-L-methionine + 2 e- + 2 H+ <=> Biotin + 2 L-Methionine + 2 5'-Deoxyadenosine (R01078, EC 2.8.1.6). Catalysed by biotin synthase: SCV20265_0525.

Reaction sequence 15
1) GTP => (8S)-3',8-Cyclo-7,8-dihydroguanosine 5'-triphosphate. GTP + S-Adenosyl-L-methionine + Reduced acceptor <=> (8S)-3',8-Cyclo-7,8-dihydroguanosine 5'-triphosphate + 5'-Deoxyadenosine + L-Methionine + Acceptor (R09394, EC 4.1.99.22). Catalysed by GTP 3',8-cyclase: SCV20265_1127, SCV20265_3916.
2) (8S)-3',8-Cyclo-7,8-dihydroguanosine 5'-triphosphate => Precursor Z. (8S)-3',8-Cyclo-7,8-dihydroguanosine 5'-triphosphate + H2O <=> Precursor Z + Diphosphate (R11372, EC 4.6.1.17). Catalysed by cyclic pyranopterin monophosphate synthase: SCV20265_1077.
3) Precursor Z => Molybdopterin. Precursor Z + 2 Thiocarboxy-[sulfur-carrier protein] <=> Molybdopterin + 2 Sulfur-carrier protein (R09395, EC 2.8.1.12). Catalysed by molybdopterin synthase catalytic subunit: SCV20265_1079.
4) Molybdopterin => Adenylated molybdopterin. ATP + Molybdopterin <=> Diphosphate + Adenylated molybdopterin (R09726, EC 2.7.7.75). Catalysed by molybdopterin adenylyltransferase: SCV20265_1080, SCV20265_2017.
5) Adenylated molybdopterin => Molybdoenzyme molybdenum cofactor. Adenylated molybdopterin + Molybdate <=> Molybdoenzyme molybdenum cofactor + AMP + H2O (R09735, EC 2.10.1.1). Catalysed by molybdopterin molybdotransferase: SCV20265_1081, SCV20265_2018.

Reaction sequence 16
1) IMP => N6-(1,2-Dicarboxyethyl)-AMP. GTP + IMP + L-Aspartate <=> GDP + Orthophosphate + N6-(1,2-Dicarboxyethyl)-AMP (R01135, EC 6.3.4.4). Catalysed by adenylosuccinate synthase: SCV20265_5598.
2) N6-(1,2-Dicarboxyethyl)-AMP => AMP. N6-(1,2-Dicarboxyethyl)-AMP <=> Fumarate + AMP (R01083, EC 4.3.2.2). Catalysed by adenylosuccinate lyase: SCV20265_1546, SCV20265_1547, SCV20265_2624.
3) AMP => ADP. ATP + AMP <=> 2 ADP (R00127, EC 2.7.4.3). Catalysed by adenylate kinase: SCV20265_1324.
4) ADP => ATP. ATP + NDP <=> ADP + Nucleoside triphosphate (R00331, EC 2.7.4.6). Catalysed by nucleoside-diphosphate kinase: SCV20265_1192.

Reaction sequence 17
1) Octanoyl-[acp] => [Lipoyl-carrier protein E2]-N6-octanoyl-L-lysine. Octanoyl-[acp] + Lipoyl-carrier protein E2 <=> [Lipoyl-carrier protein E2]-N6-octanoyl-L-lysine + Acyl-carrier protein (R12427, EC 2.3.1.181). Catalysed by lipoyl(octanoyl) transferase: SCV20265_0979.
2) [Lipoyl-carrier protein E2]-N6-octanoyl-L-lysine => Enzyme N6-(dihydrolipoyl)lysine. [Lipoyl-carrier protein E2]-N6-octanoyl-L-lysine + [Fe-S] cluster scaffold protein carrying a [4Fe-4S]2+ cluster + 2 S-Adenosyl-L-methionine + 2 Reduced [2Fe-2S] ferredoxin + 8 H+ <=> Enzyme N6-(dihydrolipoyl)lysine + [Fe-S] cluster scaffold protein + 2 Hydrogen sulfide + 4 Fe2+ + 2 L-Methionine + 2 5'-Deoxyadenosine + 2 Oxidized [2Fe-2S] ferredoxin (R12423, EC 2.8.1.8). Catalysed by lipoyl synthase: SCV20265_0980.
3) From the substrate of step 1: Octanoyl-[acp] => [Glycine cleavage system H]-N6-octanoyl-L-lysine. Octanoyl-[acp] + Glycine cleavage system H <=> [Glycine cleavage system H]-N6-octanoyl-L-lysine + Acyl-carrier protein (R12428, EC 2.3.1.181). Catalysed by lipoyl(octanoyl) transferase: SCV20265_0979.
4) [Glycine cleavage system H]-N6-octanoyl-L-lysine => Dihydrolipoylprotein. [Glycine cleavage system H]-N6-octanoyl-L-lysine + [Fe-S] cluster scaffold protein carrying a [4Fe-4S]2+ cluster + 2 S-Adenosyl-L-methionine + 2 Reduced [2Fe-2S] ferredoxin + 8 H+ <=> Dihydrolipoylprotein + [Fe-S] cluster scaffold protein + 2 Hydrogen sulfide + 4 Fe2+ + 2 L-Methionine + 2 5'-Deoxyadenosine + 2 Oxidized [2Fe-2S] ferredoxin (R12424, EC 2.8.1.8). Catalysed by lipoyl synthase: SCV20265_0980.

Reaction sequence 18
1) L-Glutamate => gamma-L-Glutamyl-L-cysteine. ATP + L-Glutamate + L-Cysteine <=> ADP + Orthophosphate + gamma-L-Glutamyl-L-cysteine (R00894, EC 6.3.2.2). Catalysed by glutamate---cysteine ligase: SCV20265_5923.
2) gamma-L-Glutamyl-L-cysteine => Glutathione. ATP + gamma-L-Glutamyl-L-cysteine + Glycine <=> ADP + Orthophosphate + Glutathione (R00497, EC 6.3.2.3). Catalysed by glutathione synthase: SCV20265_0424.

Reaction sequence 19 (genes listed for only part of it)
1) Uroporphyrinogen III => Precorrin 2. Reaction R03194 (SCV20265_2643, SCV20265_0537, SCV20265_3630, SCV20265_5982), as in step 6 of reaction sequence 6.
2) Precorrin 2 => Sirohydrochlorin. Reaction R03947 (SCV20265_2643), as in step 7 of reaction sequence 6.
3) Sirohydrochlorin => Cobalt-sirohydrochlorin. Reaction R05807. No gene is listed for this step.
4) Cobalt-sirohydrochlorin => Cobalt-factor III. Cobalt-sirohydrochlorin + S-Adenosyl-L-methionine <=> Cobalt-factor III + S-Adenosyl-L-homocysteine (R05808, EC 2.1.1.151). Catalysed by precorrin-2/cobalt-factor-2 C20-methyltransferase: SCV20265_2202.
5) Cobalt-factor III => Cobalt-precorrin 4. S-Adenosyl-L-methionine + Cobalt-factor III + Reduced acceptor <=> S-Adenosyl-L-homocysteine + Cobalt-precorrin 4 + Acceptor (R11580, EC 2.1.1.272). Catalysed by cobalt-precorrin 5A hydrolase / cobalt-factor III methyltransferase / precorrin-3B C17-methyltransferase: SCV20265_2203.
6) Cobalt-precorrin 4 => Cobalt-precorrin 5A. Cobalt-precorrin 4 + S-Adenosyl-L-methionine <=> Cobalt-precorrin 5A + S-Adenosyl-L-homocysteine (R05810, EC 2.1.1.271). Catalysed by precorrin-4/cobalt-precorrin-4 C11-methyltransferase: SCV20265_2154.
7) Cobalt-precorrin 5A => Cobalt-precorrin 5B. Cobalt-precorrin 5A + H2O <=> Cobalt-precorrin 5B + Acetaldehyde (R07772, EC 3.7.1.12). Catalysed by cobalt-precorrin 5A hydrolase: SCV20265_2155; cobalt-precorrin 5A hydrolase / cobalt-factor III methyltransferase / precorrin-3B C17-methyltransferase: SCV20265_2203.
8) Cobalt-precorrin 5B => Cobalt-precorrin 6. Cobalt-precorrin 5B + S-Adenosyl-L-methionine <=> Cobalt-precorrin 6 + S-Adenosyl-L-homocysteine (R07773, EC 2.1.1.195). Catalysed by cobalt-precorrin-5B (C1)-methyltransferase: SCV20265_2198.
9) Cobalt-precorrin 6 => Cobalt-dihydro-precorrin 6. Cobalt-precorrin 6 + NADH + H+ <=> Cobalt-dihydro-precorrin 6 + NAD+ (R05812, EC 1.3.1.106). Catalysed by precorrin-6A/cobalt-precorrin-6A reductase: SCV20265_2197.
10) Cobalt-dihydro-precorrin 6 => Cobalt-precorrin 7. Cobalt-dihydro-precorrin 6 + S-Adenosyl-L-methionine <=> Cobalt-precorrin 7 + S-Adenosyl-L-homocysteine + CO2 (R07774, EC 2.1.1.196). Catalysed by precorrin-6B C5,15-methyltransferase / cobalt-precorrin-6B C5,C15-methyltransferase: SCV20265_2199.
11) Cobalt-precorrin 7 => Cobalt-precorrin 8. Cobalt-precorrin 7 + S-Adenosyl-L-methionine <=> Cobalt-precorrin 8 + S-Adenosyl-L-homocysteine (R07775, EC 2.1.1.289). Catalysed by precorrin-6B C5,15-methyltransferase / cobalt-precorrin-6B C5,C15-methyltransferase: SCV20265_2199.
12) Cobalt-precorrin 8 <=> Cobyrinate (R05814, EC 5.4.99.60). Catalysed by precorrin-8X/cobalt-precorrin-8 methylmutase: SCV20265_2201.
13) Cobyrinate => Cob(II)yrinate a,c diamide. Cobyrinate + 2 L-Glutamine + 2 ATP + 2 H2O <=> Cob(II)yrinate a,c diamide + 2 L-Glutamate + 2 ADP + 2 Orthophosphate (R05815, EC 6.3.5.11). Catalysed by cobyrinic acid a,c-diamide synthase: SCV20265_4140.

Reaction sequence 20 (genes listed for only part of it)
1) Uroporphyrinogen III => Precorrin 2. Reaction R03194 (SCV20265_2643, SCV20265_0537, SCV20265_3630, SCV20265_5982), as in step 6 of reaction sequence 6.
2) Precorrin 2 => Precorrin 3A. S-Adenosyl-L-methionine + Precorrin 2 <=> S-Adenosyl-L-homocysteine + Precorrin 3A + H+ (R03948, EC 2.1.1.130). Catalysed by precorrin-2/cobalt-factor-2 C20-methyltransferase: SCV20265_2202.
3) Precorrin 3A => Precorrin 3B. Precorrin 3A + Oxygen + NADH + H+ <=> Precorrin 3B + NAD+ + H2O (R05217, EC 1.14.13.83). Catalysed by precorrin-3B synthase: SCV20265_2200.
4) Precorrin 3B => Precorrin 4. S-Adenosyl-L-methionine + Precorrin 3B <=> S-Adenosyl-L-homocysteine + Precorrin 4 (R05180, EC 2.1.1.131). Catalysed by cobalt-precorrin 5A hydrolase / cobalt-factor III methyltransferase / precorrin-3B C17-methyltransferase: SCV20265_2203.
5) Precorrin 4 => Precorrin 5. S-Adenosyl-L-methionine + Precorrin 4 <=> S-Adenosyl-L-homocysteine + Precorrin 5 (R05181, EC 2.1.1.133). Catalysed by precorrin-4/cobalt-precorrin-4 C11-methyltransferase: SCV20265_2154.
6) Precorrin 5 => Precorrin 6X. Reaction R05219. No gene is listed for this step.
7) Precorrin 6X => Precorrin 6Y. Precorrin 6Y + NADP+ <=> Precorrin 6X + NADPH + H+ (R05150, EC 1.3.1.54). Catalysed by precorrin-6A/cobalt-precorrin-6A reductase: SCV20265_2197.
8) Precorrin 6Y => Precorrin 8X. 2 S-Adenosyl-L-methionine + Precorrin 6Y <=> 2 S-Adenosyl-L-homocysteine + Precorrin 8X + CO2 (R05149, EC 2.1.1.132). Catalysed by precorrin-6B C5,15-methyltransferase / cobalt-precorrin-6B C5,C15-methyltransferase: SCV20265_2199.
9) Precorrin 8X <=> Hydrogenobyrinate (R05177, EC 5.4.99.61). Catalysed by precorrin-8X/cobalt-precorrin-8 methylmutase: SCV20265_2201.
10) Hydrogenobyrinate => Hydrogenobyrinate a,c diamide. Hydrogenobyrinate + 2 L-Glutamine + 2 ATP + 2 H2O <=> Hydrogenobyrinate a,c diamide + 2 Orthophosphate + 2 L-Glutamate + 2 ADP (R05224, EC 6.3.5.9). Catalysed by cobyrinic acid a,c-diamide synthase: SCV20265_4140.
11) Hydrogenobyrinate a,c diamide => Cob(II)yrinate a,c diamide. Hydrogenobyrinate a,c diamide + Cobalt ion + ATP + H2O <=> Cob(II)yrinate a,c diamide + Orthophosphate + ADP + H+ (R05227, EC 6.6.1.2). Catalysed by cobaltochelatase CobN: SCV20265_2160, SCV20265_3468.

Reaction sequence 21 (genes listed for only part of it)
1) Sulfur-carrier protein => Adenylyl-[sulfur-carrier protein]. Reaction R07459. No gene is listed for this step.
2) Adenylyl-[sulfur-carrier protein] => Thiocarboxy-[sulfur-carrier protein]. [Enzyme]-S-sulfanylcysteine + Adenylyl-[sulfur-carrier protein] + Reduced acceptor <=> AMP + Thiocarboxy-[sulfur-carrier protein] + [Enzyme]-cysteine + Acceptor (R07461, EC 2.8.1.4). Catalysed by tRNA uracil 4-sulfurtransferase: SCV20265_5790.
3) New starting compound: Glycine => Iminoglycine. Glycine + Oxygen <=> Iminoglycine + Hydrogen peroxide (R07463, EC 1.4.3.19). Catalysed by glycine oxidase: SCV20265_5177.
4) 1-Deoxy-D-xylulose 5-phosphate + Iminoglycine + Thiocarboxy-[sulfur-carrier protein] => 2-[(2R,5Z)-2-Carboxy-4-methylthiazol-5(2H)-ylidene]ethyl phosphate. 1-Deoxy-D-xylulose 5-phosphate + Iminoglycine + Thiocarboxy-[sulfur-carrier protein] <=> 2-[(2R,5Z)-2-Carboxy-4-methylthiazol-5(2H)-ylidene]ethyl phosphate + Sulfur-carrier protein + 2 H2O (R10247, EC 2.8.1.10). Catalysed by thiazole synthase: SCV20265_0397.
5) 2-[(2R,5Z)-2-Carboxy-4-methylthiazol-5(2H)-ylidene]ethyl phosphate => 2-(2-Carboxy-4-methylthiazol-5-yl)ethyl phosphate. Reaction R09977. No gene is listed for this step.
6) New starting compound: Aminoimidazole ribotide => 4-Amino-2-methyl-5-(phosphooxymethyl)pyrimidine. Aminoimidazole ribotide + S-Adenosyl-L-methionine <=> 4-Amino-2-methyl-5-(phosphooxymethyl)pyrimidine + 5'-Deoxyadenosine + L-Methionine + Formate + CO (R03472, EC 4.1.99.17). Catalysed by phosphomethylpyrimidine synthase: SCV20265_5634.
7) 4-Amino-2-methyl-5-(phosphooxymethyl)pyrimidine => 4-Amino-5-hydroxymethyl-2-methylpyrimidine diphosphate. ATP + 4-Amino-2-methyl-5-(phosphooxymethyl)pyrimidine <=> ADP + 4-Amino-5-hydroxymethyl-2-methylpyrimidine diphosphate (R04509, EC 2.7.4.7). Catalysed by hydroxymethylpyrimidine/phosphomethylpyrimidine kinase: SCV20265_1001.
8) 4-Amino-5-hydroxymethyl-2-methylpyrimidine diphosphate + 2-(2-Carboxy-4-methylthiazol-5-yl)ethyl phosphate => Thiamin monophosphate. 4-Amino-5-hydroxymethyl-2-methylpyrimidine diphosphate + 2-(2-Carboxy-4-methylthiazol-5-yl)ethyl phosphate <=> Thiamin monophosphate + Diphosphate + CO2 (R10712, EC 2.5.1.3). Catalysed by thiamine-phosphate pyrophosphorylase: SCV20265_1000.
9) Thiamin monophosphate => Thiamin diphosphate. ATP + Thiamin monophosphate <=> ADP + Thiamin diphosphate (R00617, EC 2.7.4.16). Catalysed by thiamine-monophosphate kinase: SCV20265_0923.

Reaction sequence 22
1) L-Glutamine => Carbamoyl phosphate. 2 ATP + L-Glutamine + HCO3- + H2O <=> 2 ADP + Orthophosphate + L-Glutamate + Carbamoyl phosphate (R00575, EC 6.3.5.5). Catalysed by carbamoyl-phosphate synthase large subunit: SCV20265_5410; carbamoyl-phosphate synthase small subunit: SCV20265_5412.
2) Carbamoyl phosphate => N-Carbamoyl-L-aspartate. Carbamoyl phosphate + L-Aspartate <=> Orthophosphate + N-Carbamoyl-L-aspartate (R01397, EC 2.1.3.2). Catalysed by aspartate carbamoyltransferase catalytic subunit: SCV20265_0419.
3) N-Carbamoyl-L-aspartate => (S)-Dihydroorotate. (S)-Dihydroorotate + H2O <=> N-Carbamoyl-L-aspartate (R01993, EC 3.5.2.3). Catalysed by dihydroorotase: SCV20265_0418, SCV20265_1536, SCV20265_6275.
4) (S)-Dihydroorotate => Orotate. (S)-Dihydroorotate + Quinone <=> Orotate + Hydroquinone (R01868, EC 1.3.5.2). Catalysed by dihydroorotate dehydrogenase: SCV20265_1995.
5) Orotate + 5-Phospho-alpha-D-ribose 1-diphosphate => Orotidine 5'-phosphate. Orotidine 5'-phosphate + Diphosphate <=> Orotate + 5-Phospho-alpha-D-ribose 1-diphosphate (R01870, EC 2.4.2.10). Catalysed by orotate phosphoribosyltransferase: SCV20265_6057.
6) Orotidine 5'-phosphate => UMP. Orotidine 5'-phosphate <=> UMP + CO2 (R00965, EC 4.1.1.23). Catalysed by orotidine-5'-phosphate decarboxylase: SCV20265_2230.

Reaction sequence 23 (genes listed for only part of it)
1) L-Tryptophan => L-Formylkynurenine. L-Tryptophan + Oxygen <=> L-Formylkynurenine (R00678, EC 1.13.11.11). Catalysed by tryptophan 2,3-dioxygenase: SCV20265_2676.
2) L-Formylkynurenine => L-Kynurenine. L-Formylkynurenine + H2O <=> Formate + L-Kynurenine (R01959, EC 3.5.1.9). Catalysed by arylformamidase: SCV20265_3302.
3) L-Kynurenine => 3-Hydroxy-L-kynurenine. Reaction R01960. No gene is listed for this step.
4) 3-Hydroxy-L-kynurenine => 3-Hydroxyanthranilate. 3-Hydroxy-L-kynurenine + H2O <=> 3-Hydroxyanthranilate + L-Alanine (R02668, EC 3.7.1.3). Catalysed by kynureninase: SCV20265_3303.
5) 3-Hydroxyanthranilate => 2-Amino-3-carboxymuconate semialdehyde. Reaction R02665. No gene is listed for this step.
6) 2-Amino-3-carboxymuconate semialdehyde => Quinolinate. Quinolinate + H2O <=> 2-Amino-3-carboxymuconate semialdehyde (R04293). Non-enzymatic.
7) Quinolinate => Nicotinate D-ribonucleotide. Reaction R03348 (SCV20265_5153), as in step 3 of reaction sequence 11.
8) Nicotinate D-ribonucleotide => Deamino-NAD+. Reaction R03005 (SCV20265_0970), as in step 4 of reaction sequence 11.
9) Deamino-NAD+ => NAD+. Reaction R00189 (SCV20265_5580), as in step 5 of reaction sequence 11.

Reaction sequence 24 (genes listed for only part of it)
1) Tetrahydrofolate => 5,10-Methylenetetrahydrofolate. 5,10-Methylenetetrahydrofolate + Glycine + H2O <=> Tetrahydrofolate + L-Serine (R00945, EC 2.1.2.1). Catalysed by glycine hydroxymethyltransferase: SCV20265_2862, SCV20265_5234, SCV20265_6145.
2) 5,10-Methylenetetrahydrofolate <=> 5,10-Methenyltetrahydrofolate. 5,10-Methylenetetrahydrofolate + NADP+ <=> 5,10-Methenyltetrahydrofolate + NADPH (R01220, EC 1.5.1.5). Catalysed by methylenetetrahydrofolate dehydrogenase (NADP+) / methenyltetrahydrofolate cyclohydrolase: SCV20265_3610.
3) 5,10-Methenyltetrahydrofolate <=> 10-Formyltetrahydrofolate. 5,10-Methenyltetrahydrofolate + H2O <=> 10-Formyltetrahydrofolate + H+ (R01655, EC 3.5.4.9). Catalysed by methylenetetrahydrofolate dehydrogenase (NADP+) / methenyltetrahydrofolate cyclohydrolase: SCV20265_3610.
4) 10-Formyltetrahydrofolate => Tetrahydrofolate. Reaction R00943. No gene is listed for this step.

Further reactions
  1,4-Dihydroxy-2-naphthoyl-CoA => 1,4-Dihydroxy-2-naphthoate. 1,4-Dihydroxy-2-naphthoyl-CoA + H2O <=> 1,4-Dihydroxy-2-naphthoate + CoA (R07262, EC 3.1.2.28). Catalysed by 1,4-dihydroxy-2-naphthoyl-CoA hydrolase: SCV20265_3794.
  Demethylmenaquinol => Menaquinol. Demethylmenaquinol + S-Adenosyl-L-methionine <=> Menaquinol + S-Adenosyl-L-homocysteine (R09736, EC 2.1.1.163). Catalysed by demethylmenaquinone methyltransferase / 2-methoxy-6-polyprenyl-1,4-benzoquinol methylase: SCV20265_5735.
  Coproporphyrin III => Fe-coproporphyrin III. Fe-coproporphyrin III + 2 H+ <=> Coproporphyrin III + Fe2+ (R11329, EC 4.99.1.9). Catalysed by protoporphyrin/coproporphyrin ferrochelatase: SCV20265_5293.
  D-Glucose 1-phosphate => UDP-glucose. UTP + D-Glucose 1-phosphate <=> Diphosphate + UDP-glucose (R00289, EC 2.7.7.9). Catalysed by UTP--glucose-1-phosphate uridylyltransferase: SCV20265_3368.
  UDP-glucose => UDP-glucuronate. UDP-glucose + H2O + 2 NAD+ <=> UDP-glucuronate + 2 NADH + 2 H+ (R00286, EC 1.1.1.22). Catalysed by UDPglucose 6-dehydrogenase: SCV20265_1503, SCV20265_3369.
  Thiamin monophosphate => Thiamine. Thiamin monophosphate + H2O <=> Thiamine + Orthophosphate (R02135, EC 3.1.3.1). Catalysed by alkaline phosphatase: SCV20265_1757.
  3-Aminopropanal => beta-Alanine. 3-Aminopropanal + NAD+ + H2O <=> beta-Alanine + NADH + H+ (R00904, EC 1.2.1.3). Catalysed by aldehyde dehydrogenase (NAD+): SCV20265_5559.
  8-Amino-7-(carboxyamino)nonanoate => Dethiobiotin. 8-Amino-7-(carboxyamino)nonanoate + ATP <=> Dethiobiotin + ADP + Orthophosphate (R12934, EC 6.3.3.3). Catalysed by dethiobiotin synthetase: SCV20265_0529.
  Siroheme => 12,18-Didecarboxysiroheme. Siroheme <=> 12,18-Didecarboxysiroheme + 2 CO2 (R12000, EC 4.1.1.111). Catalysed by siroheme decarboxylase: SCV20265_0539, SCV20265_0540, SCV20265_0541, SCV20265_0542.
  Chorismate => 4-Amino-4-deoxychorismate. Chorismate + L-Glutamine <=> 4-Amino-4-deoxychorismate + L-Glutamate (R01716, EC 2.6.1.85). Catalysed by para-aminobenzoate synthetase component I: SCV20265_3652.
  4-Amino-4-deoxychorismate => 4-Aminobenzoate. 4-Amino-4-deoxychorismate <=> 4-Aminobenzoate + Pyruvate (R05553, EC 4.1.3.38). Catalysed by 4-amino-4-deoxychorismate lyase: SCV20265_2087.
  Phylloquinone => Phylloquinol. Phylloquinone + NADH + H+ <=> Phylloquinol + NAD+ (R03816, EC 1.6.5.2). Catalysed by NAD(P)H dehydrogenase (quinone): SCV20265_4192, SCV20265_4675, SCV20265_5638; NAD(P)H dehydrogenase (quinone): SCV20265_4572.
  Heme => Heme O. Heme + H2O + trans,trans-Farnesyl diphosphate <=> Heme O + Diphosphate (R07411, EC 2.5.1.141). Catalysed by heme o synthase: SCV20265_0116, SCV20265_4090.
  Heme O => Heme A. Heme O + H2O + 2 Acceptor <=> Heme A + 2 Reduced acceptor (R07412, EC 1.17.99.9). Catalysed by heme a synthase: SCV20265_0115.
  GTP => 7,8-Dihydroneopterin 3'-triphosphate. GTP + H2O <=> 7,8-Dihydroneopterin 3'-triphosphate + Formate (R00424, EC 3.5.4.16). Catalysed by GTP cyclohydrolase IA: SCV20265_1607, SCV20265_3737; GTP cyclohydrolase IB: SCV20265_6273.
  7,8-Dihydroneopterin 3'-triphosphate => 6-Pyruvoyltetrahydropterin. 7,8-Dihydroneopterin 3'-triphosphate <=> 6-Pyruvoyltetrahydropterin + Triphosphate (R04286, EC 4.2.3.12). Catalysed by 6-pyruvoyltetrahydropterin/6-carboxytetrahydropterin synthase: SCV20265_2585.
  4-Methyl-5-(2-phosphooxyethyl)thiazole + 4-Amino-5-hydroxymethyl-2-methylpyrimidine diphosphate => Thiamin monophosphate. 4-Amino-5-hydroxymethyl-2-methylpyrimidine diphosphate + 4-Methyl-5-(2-phosphooxyethyl)thiazole <=> Diphosphate + Thiamin monophosphate (R03223, EC 2.5.1.3). Catalysed by thiamine-phosphate pyrophosphorylase: SCV20265_1000.
  Menaquinone => Menaquinol. Menaquinone + H+ + NADH <=> Menaquinol + NAD+ (R02964, EC 1.6.5.2). Catalysed by NAD(P)H dehydrogenase (quinone): SCV20265_4192, SCV20265_4675, SCV20265_5638; NAD(P)H dehydrogenase (quinone): SCV20265_4572.
  NAD+ => NADP+. ATP + NAD+ <=> ADP + NADP+ (R00104, EC 2.7.1.23). Catalysed by NAD+ kinase: SCV20265_1960.
  Dihydrofolate <=> Folate. Dihydrofolate + NAD+ <=> Folate + NADH + H+ (R02235, EC 1.5.1.3). Catalysed by dihydrofolate reductase: SCV20265_0365.
  Folate => Tetrahydrofolate. Tetrahydrofolate + 2 NAD+ <=> Folate + 2 NADH + 2 H+ (R00937, EC 1.5.1.3). Catalysed by dihydrofolate reductase: SCV20265_0365.
  Tetrahydrofolate <=> THF-L-glutamate. ATP + Tetrahydrofolate + L-Glutamate <=> ADP + Orthophosphate + THF-L-glutamate (R00942, EC 6.3.2.17). Catalysed by dihydrofolate synthase / folylpolyglutamate synthase: SCV20265_1937.
  Folate => Tetrahydrofolate. Tetrahydrofolate + 2 NADP+ <=> Folate + 2 NADPH + 2 H+ (R00940, EC 1.5.1.3). Catalysed by dihydrofolate reductase: SCV20265_0365.
  Dihydrofolate <=> Folate. Dihydrofolate + NADP+ <=> Folate + NADPH + H+ (R02236, EC 1.5.1.3). Catalysed by dihydrofolate reductase: SCV20265_0365.
  4-Amino-5-hydroxymethyl-2-methylpyrimidine => 4-Amino-2-methyl-5-(phosphooxymethyl)pyrimidine. ATP + 4-Amino-5-hydroxymethyl-2-methylpyrimidine <=> ADP + 4-Amino-2-methyl-5-(phosphooxymethyl)pyrimidine (R03471, EC 2.7.1.49). Catalysed by hydroxymethylpyrimidine/phosphomethylpyrimidine kinase: SCV20265_1001.
  Enzyme N6-(dihydrolipoyl)lysine <=> Enzyme N6-(lipoyl)lysine. Enzyme N6-(dihydrolipoyl)lysine + NAD+ <=> Enzyme N6-(lipoyl)lysine + NADH + H+ (R07618, EC 1.8.1.4). Catalysed by dihydrolipoyl dehydrogenase: SCV20265_3077, SCV20265_3825, SCV20265_5487.
  Pyridoxal <=> Pyridoxal phosphate. ATP + Pyridoxal <=> ADP + Pyridoxal phosphate (R00174, EC 2.7.1.35). Catalysed by pyridoxine kinase: SCV20265_6250.
  L-Methionine => S-Adenosyl-L-methionine. Orthophosphate + Diphosphate + S-Adenosyl-L-methionine <=> ATP + L-Methionine + H2O (R00177, EC 2.5.1.6). Catalysed by S-adenosylmethionine synthetase: SCV20265_0575.
  Nicotinamide => Nicotinate. Nicotinamide + H2O <=> Nicotinate + Ammonia (R01268, EC 3.5.1.19). Catalysed by nicotinamidase/pyrazinamidase: SCV20265_5578.
  Nicotinate => Nicotinate D-ribonucleotide. Nicotinate D-ribonucleotide + Diphosphate + ADP + Orthophosphate <=> Nicotinate + 5-Phospho-alpha-D-ribose 1-diphosphate + ATP + H2O + H+ (R01724, EC 6.3.4.21). Catalysed by nicotinate phosphoribosyltransferase: SCV20265_4950, SCV20265_5579.
  Cob(I)alamin => Cobamide coenzyme. ATP + Cob(I)alamin <=> Triphosphate + Cobamide coenzyme (R01492, EC 2.5.1.17). Catalysed by cob(I)alamin adenosyltransferase: SCV20265_4973; cob(I)alamin adenosyltransferase: SCV20265_4141.
  Pyridoxine <=> Pyridoxine phosphate. ATP + Pyridoxine <=> ADP + Pyridoxine phosphate (R01909, EC 2.7.1.35). Catalysed by pyridoxine kinase: SCV20265_6250.
  3-(4-Hydroxyphenyl)pyruvate => Homogentisate. 3-(4-Hydroxyphenyl)pyruvate + Oxygen <=> Homogentisate + CO2 (R02521, EC 1.13.11.27). Catalysed by 4-hydroxyphenylpyruvate dioxygenase: SCV20265_4660.
  L-Cysteine => [Enzyme]-S-sulfanylcysteine. [Enzyme]-cysteine + L-Cysteine <=> [Enzyme]-S-sulfanylcysteine + L-Alanine (R07460, EC 2.8.1.7). Catalysed by cysteine desulfurase: SCV20265_1185, SCV20265_3325.
  Reduced FMN => Dimethylbenzimidazole. Reduced FMN + Oxygen <=> Dimethylbenzimidazole + D-Erythrose 4-phosphate + H2O (R09083, EC 1.13.11.79). Catalysed by 5,6-dimethylbenzimidazole synthase: SCV20265_4139.
  7,8-Dihydrobiopterin => Tetrahydrobiopterin. Tetrahydrobiopterin + NADP+ <=> 7,8-Dihydrobiopterin + NADPH + H+ (R11765, EC 1.5.1.3). Catalysed by dihydrofolate reductase: SCV20265_0365.
  THF-polyglutamate <=> THF-polyglutamate. ATP + THF-polyglutamate(n) + L-Glutamate <=> ADP + Orthophosphate + THF-polyglutamate(n+1) (R04241, EC 6.3.2.17). Catalysed by dihydrofolate synthase / folylpolyglutamate synthase: SCV20265_1937.

Other genes on the map
  SCV20265_1084: Putative lipid carrier protein [K24843]

The pathway described above: Biosynthesis of cofactors - Pseudomonas aeruginosa SCV20265
KEGG pathway paes01240

Modules complete in this genome
  Riboflavin biosynthesis, plants and bacteria, GTP => riboflavin/FMN/FAD (M00125)
  Tetrahydrofolate biosynthesis, GTP => THF (M00126)
  Adenine ribonucleotide biosynthesis, IMP => ADP,ATP (M00049)
  Pyrimidine ribonucleotide biosynthesis, UMP => UDP/UTP,CDP/CTP (M00052)
  NAD biosynthesis, aspartate => quinolinate => NAD (M00115)
  Ubiquinone biosynthesis, prokaryotes, chorismate (+ polyprenyl-PP) => ubiquinol (M00117)
  Glutathione biosynthesis, glutamate => glutathione (M00118)
  Pantothenate biosynthesis, valine/L-aspartate => pantothenate (M00119)
  Coenzyme A biosynthesis, pantothenate => CoA (M00120)
  Heme biosynthesis, plants and bacteria, glutamate => heme (M00121)
  Cobalamin biosynthesis, cobyrinate a,c-diamide => cobalamin (M00122)
  Biotin biosynthesis, pimeloyl-ACP/CoA => biotin (M00123)
  Pyridoxal phosphate biosynthesis, erythrose-4P => pyridoxal-P (M00124)
  Pimeloyl-ACP biosynthesis, BioC-BioH pathway, malonyl-ACP => pimeloyl-ACP (M00572)
  Siroheme biosynthesis, glutamyl-tRNA => siroheme (M00846)
  Lipoic acid biosynthesis, plants and bacteria, octanoyl-ACP => dihydrolipoyl-E2/H (M00881)
  Molybdenum cofactor biosynthesis, GTP => molybdenum cofactor (M00880)
  Ubiquinone biosynthesis, O2-independent, prokaryotes, chorismate (+ polyprenyl-PP) => ubiquinol (M00989)
